Pathway: Fatty acid metabolism - Pseudorhodobacter turbinis
KEGG pathway pseb01212
Organism: Pseudorhodobacter turbinis (Prokaryotes > Bacteria > Alphaproteobacteria > Pseudorhodobacter)
Genes are placed on KEGG's reference pathway by orthology. The organism may not use every step.
Class: Pathway map

[Fatty acid biosynthesis, elongation (module M00083, complete in this genome)]
(1) Acetyl-[acyl-carrier protein] + Malonyl-[acyl-carrier protein] => Acetoacetyl-[acp]. Acetyl-[acyl-carrier protein] + Malonyl-[acyl-carrier protein] <=> Acetoacetyl-[acp] + CO2 + Acyl-carrier protein (R04355, EC 2.3.1.179, 2.3.1.41). Catalysed by 3-oxoacyl-[acyl-carrier-protein] synthase I: fabB (EOK75_09505); 3-oxoacyl-[acyl-carrier-protein] synthase II: fabF (EOK75_01495).
(2) Acetoacetyl-[acp] => (3R)-3-Hydroxybutanoyl-[acyl-carrier protein]. (3R)-3-Hydroxybutanoyl-[acyl-carrier protein] + NADP+ <=> Acetoacetyl-[acp] + NADPH + H+ (R04533, EC 1.1.1.100). Catalysed by 3-oxoacyl-[acyl-carrier protein] reductase: fabG (EOK75_00880), EOK75_03475, EOK75_06125, fabG (EOK75_06150), EOK75_06285, EOK75_08720, EOK75_09070, EOK75_16235.
(3) (3R)-3-Hydroxybutanoyl-[acyl-carrier protein] => But-2-enoyl-[acyl-carrier protein]. (3R)-3-Hydroxybutanoyl-[acyl-carrier protein] <=> But-2-enoyl-[acyl-carrier protein] + H2O (R04428, EC 4.2.1.59). Catalysed by 3-hydroxyacyl-[acyl-carrier protein] dehydratase / trans-2-decenoyl-[acyl-carrier protein] isomerase: fabA (EOK75_09510); 3-hydroxyacyl-[acyl-carrier-protein] dehydratase: fabZ (EOK75_13975).
(4) But-2-enoyl-[acyl-carrier protein] => Butyryl-[acp]. Butyryl-[acp] + NAD+ <=> But-2-enoyl-[acyl-carrier protein] + NADH + H+ (R04429, EC 1.3.1.9). Catalysed by enoyl-[acyl-carrier protein] reductase I: fabI (EOK75_03725), EOK75_09500, fabI (EOK75_19035). Alternatively: Butyryl-[acp] + NADP+ <=> But-2-enoyl-[acyl-carrier protein] + NADPH + H+ (R04430, EC 1.3.1.10). Catalysed by enoyl-[acyl-carrier protein] reductase I: fabI, EOK75_09500.
(5) Butyryl-[acp] + Malonyl-[acyl-carrier protein] => 3-Oxohexanoyl-[acp]. Butyryl-[acp] + Malonyl-[acyl-carrier protein] <=> 3-Oxohexanoyl-[acp] + CO2 + Acyl-carrier protein (R04952, EC 2.3.1.179, 2.3.1.41). Catalysed by 3-oxoacyl-[acyl-carrier-protein] synthase I: fabB; 3-oxoacyl-[acyl-carrier-protein] synthase II: fabF.
(6) 3-Oxohexanoyl-[acp] => (3R)-3-Hydroxyhexanoyl-[acyl-carrier protein]. (3R)-3-Hydroxyhexanoyl-[acyl-carrier protein] + NADP+ <=> 3-Oxohexanoyl-[acp] + NADPH + H+ (R04953, EC 1.1.1.100). Catalysed by 3-oxoacyl-[acyl-carrier protein] reductase: fabG, EOK75_03475, EOK75_06125, EOK75_06285, EOK75_08720, EOK75_09070, EOK75_16235.
(7) (3R)-3-Hydroxyhexanoyl-[acyl-carrier protein] => trans-Hex-2-enoyl-[acp]. (3R)-3-Hydroxyhexanoyl-[acyl-carrier protein] <=> trans-Hex-2-enoyl-[acp] + H2O (R04954, EC 4.2.1.59). Catalysed by 3-hydroxyacyl-[acyl-carrier protein] dehydratase / trans-2-decenoyl-[acyl-carrier protein] isomerase: fabA; 3-hydroxyacyl-[acyl-carrier-protein] dehydratase: fabZ.
(8) trans-Hex-2-enoyl-[acp] => Hexanoyl-[acp]. Hexanoyl-[acp] + NAD+ <=> trans-Hex-2-enoyl-[acp] + NADH + H+ (R04955, EC 1.3.1.9). Catalysed by enoyl-[acyl-carrier protein] reductase I: fabI, EOK75_09500. Alternatively: Hexanoyl-[acp] + NADP+ <=> trans-Hex-2-enoyl-[acp] + NADPH + H+ (R04956, EC 1.3.1.10). Catalysed by enoyl-[acyl-carrier protein] reductase I: fabI, EOK75_09500.
(9) Hexanoyl-[acp] + Malonyl-[acyl-carrier protein] => 3-Oxooctanoyl-[acp]. Hexanoyl-[acp] + Malonyl-[acyl-carrier protein] <=> 3-Oxooctanoyl-[acp] + CO2 + Acyl-carrier protein (R04957, EC 2.3.1.179, 2.3.1.41). Catalysed by 3-oxoacyl-[acyl-carrier-protein] synthase I: fabB; 3-oxoacyl-[acyl-carrier-protein] synthase II: fabF.
(10) 3-Oxooctanoyl-[acp] => (3R)-3-Hydroxyoctanoyl-[acyl-carrier protein]. (3R)-3-Hydroxyoctanoyl-[acyl-carrier protein] + NADP+ <=> 3-Oxooctanoyl-[acp] + NADPH + H+ (R04536, EC 1.1.1.100). Catalysed by 3-oxoacyl-[acyl-carrier protein] reductase: fabG, EOK75_03475, EOK75_06125, EOK75_06285, EOK75_08720, EOK75_09070, EOK75_16235.
(11) (3R)-3-Hydroxyoctanoyl-[acyl-carrier protein] => trans-Oct-2-enoyl-[acp]. (3R)-3-Hydroxyoctanoyl-[acyl-carrier protein] <=> trans-Oct-2-enoyl-[acp] + H2O (R04537, EC 4.2.1.59). Catalysed by 3-hydroxyacyl-[acyl-carrier protein] dehydratase / trans-2-decenoyl-[acyl-carrier protein] isomerase: fabA; 3-hydroxyacyl-[acyl-carrier-protein] dehydratase: fabZ.
(12) trans-Oct-2-enoyl-[acp] => Octanoyl-[acp]. Octanoyl-[acp] + NAD+ <=> trans-Oct-2-enoyl-[acp] + NADH + H+ (R04958, EC 1.3.1.9). Catalysed by enoyl-[acyl-carrier protein] reductase I: fabI, EOK75_09500. Alternatively: Octanoyl-[acp] + NADP+ <=> trans-Oct-2-enoyl-[acp] + NADPH + H+ (R04959, EC 1.3.1.10). Catalysed by enoyl-[acyl-carrier protein] reductase I: fabI, EOK75_09500.
(13) Octanoyl-[acp] + Malonyl-[acyl-carrier protein] => 3-Oxodecanoyl-[acp]. Octanoyl-[acp] + Malonyl-[acyl-carrier protein] <=> 3-Oxodecanoyl-[acp] + CO2 + Acyl-carrier protein (R04960, EC 2.3.1.179, 2.3.1.41). Catalysed by 3-oxoacyl-[acyl-carrier-protein] synthase I: fabB; 3-oxoacyl-[acyl-carrier-protein] synthase II: fabF.
(14) 3-Oxodecanoyl-[acp] => (3R)-3-Hydroxydecanoyl-[acyl-carrier protein]. (3R)-3-Hydroxydecanoyl-[acyl-carrier protein] + NADP+ <=> 3-Oxodecanoyl-[acp] + NADPH (R04534, EC 1.1.1.100). Catalysed by 3-oxoacyl-[acyl-carrier protein] reductase: fabG, EOK75_03475, EOK75_06125, EOK75_06285, EOK75_08720, EOK75_09070, EOK75_16235.
(15) (3R)-3-Hydroxydecanoyl-[acyl-carrier protein] => trans-Dec-2-enoyl-[acp]. (3R)-3-Hydroxydecanoyl-[acyl-carrier protein] <=> trans-Dec-2-enoyl-[acp] + H2O (R04535, EC 4.2.1.59). Catalysed by 3-hydroxyacyl-[acyl-carrier protein] dehydratase / trans-2-decenoyl-[acyl-carrier protein] isomerase: fabA; 3-hydroxyacyl-[acyl-carrier-protein] dehydratase: fabZ.
(16) trans-Dec-2-enoyl-[acp] => Decanoyl-[acp]. Decanoyl-[acp] + NAD+ <=> trans-Dec-2-enoyl-[acp] + NADH + H+ (R04961, EC 1.3.1.9). Catalysed by enoyl-[acyl-carrier protein] reductase I: fabI, EOK75_09500. Alternatively: Decanoyl-[acp] + NADP+ <=> trans-Dec-2-enoyl-[acp] + NADPH + H+ (R04962, EC 1.3.1.10). Catalysed by enoyl-[acyl-carrier protein] reductase I: fabI, EOK75_09500.
(17) Decanoyl-[acp] + Malonyl-[acyl-carrier protein] => 3-Oxododecanoyl-[acp]. Decanoyl-[acp] + Malonyl-[acyl-carrier protein] <=> 3-Oxododecanoyl-[acp] + CO2 + Acyl-carrier protein (R04963, EC 2.3.1.179, 2.3.1.41). Catalysed by 3-oxoacyl-[acyl-carrier-protein] synthase I: fabB; 3-oxoacyl-[acyl-carrier-protein] synthase II: fabF.
(18) 3-Oxododecanoyl-[acp] => (3R)-3-Hydroxydodecanoyl-[acyl-carrier protein]. (3R)-3-Hydroxydodecanoyl-[acyl-carrier protein] + NADP+ <=> 3-Oxododecanoyl-[acp] + NADPH + H+ (R04964, EC 1.1.1.100). Catalysed by 3-oxoacyl-[acyl-carrier protein] reductase: fabG, EOK75_03475, EOK75_06125, EOK75_06285, EOK75_08720, EOK75_09070, EOK75_16235.
(19) (3R)-3-Hydroxydodecanoyl-[acyl-carrier protein] => trans-Dodec-2-enoyl-[acp]. (3R)-3-Hydroxydodecanoyl-[acyl-carrier protein] <=> trans-Dodec-2-enoyl-[acp] + H2O (R04965, EC 4.2.1.59). Catalysed by 3-hydroxyacyl-[acyl-carrier protein] dehydratase / trans-2-decenoyl-[acyl-carrier protein] isomerase: fabA; 3-hydroxyacyl-[acyl-carrier-protein] dehydratase: fabZ.
(20) trans-Dodec-2-enoyl-[acp] => Dodecanoyl-[acyl-carrier protein]. Dodecanoyl-[acyl-carrier protein] + NAD+ <=> trans-Dodec-2-enoyl-[acp] + NADH + H+ (R04724, EC 1.3.1.9). Catalysed by enoyl-[acyl-carrier protein] reductase I: fabI, EOK75_09500. Alternatively: Dodecanoyl-[acyl-carrier protein] + NADP+ <=> trans-Dodec-2-enoyl-[acp] + NADPH + H+ (R04725, EC 1.3.1.10). Catalysed by enoyl-[acyl-carrier protein] reductase I: fabI, EOK75_09500.
(21) Dodecanoyl-[acyl-carrier protein] + Malonyl-[acyl-carrier protein] => 3-Oxotetradecanoyl-[acp]. Dodecanoyl-[acyl-carrier protein] + Malonyl-[acyl-carrier protein] <=> 3-Oxotetradecanoyl-[acp] + CO2 + Acyl-carrier protein (R04726, EC 2.3.1.179, 2.3.1.41). Catalysed by 3-oxoacyl-[acyl-carrier-protein] synthase I: fabB; 3-oxoacyl-[acyl-carrier-protein] synthase II: fabF.
(22) 3-Oxotetradecanoyl-[acp] => (3R)-3-Hydroxytetradecanoyl-[acyl-carrier protein]. (3R)-3-Hydroxytetradecanoyl-[acyl-carrier protein] + NADP+ <=> 3-Oxotetradecanoyl-[acp] + NADPH + H+ (R04566, EC 1.1.1.100). Catalysed by 3-oxoacyl-[acyl-carrier protein] reductase: fabG, EOK75_03475, EOK75_06125, EOK75_06285, EOK75_08720, EOK75_09070, EOK75_16235.
(23) (3R)-3-Hydroxytetradecanoyl-[acyl-carrier protein] => trans-Tetradec-2-enoyl-[acp]. (3R)-3-Hydroxytetradecanoyl-[acyl-carrier protein] <=> trans-Tetradec-2-enoyl-[acp] + H2O (R04568, EC 4.2.1.59). Catalysed by 3-hydroxyacyl-[acyl-carrier protein] dehydratase / trans-2-decenoyl-[acyl-carrier protein] isomerase: fabA; 3-hydroxyacyl-[acyl-carrier-protein] dehydratase: fabZ.
(24) trans-Tetradec-2-enoyl-[acp] => Tetradecanoyl-[acp]. Tetradecanoyl-[acp] + NAD+ <=> trans-Tetradec-2-enoyl-[acp] + NADH + H+ (R04966, EC 1.3.1.9). Catalysed by enoyl-[acyl-carrier protein] reductase I: fabI, EOK75_09500. Alternatively: Tetradecanoyl-[acp] + NADP+ <=> trans-Tetradec-2-enoyl-[acp] + NADPH + H+ (R04967, EC 1.3.1.10). Catalysed by enoyl-[acyl-carrier protein] reductase I: fabI, EOK75_09500.
(25) Tetradecanoyl-[acp] + Malonyl-[acyl-carrier protein] => 3-Oxohexadecanoyl-[acp]. Tetradecanoyl-[acp] + Malonyl-[acyl-carrier protein] <=> 3-Oxohexadecanoyl-[acp] + CO2 + Acyl-carrier protein (R04968, EC 2.3.1.179, 2.3.1.41). Catalysed by 3-oxoacyl-[acyl-carrier-protein] synthase I: fabB; 3-oxoacyl-[acyl-carrier-protein] synthase II: fabF.
(26) 3-Oxohexadecanoyl-[acp] => (3R)-3-Hydroxypalmitoyl-[acyl-carrier protein]. (3R)-3-Hydroxypalmitoyl-[acyl-carrier protein] + NADP+ <=> 3-Oxohexadecanoyl-[acp] + NADPH + H+ (R04543, EC 1.1.1.100). Catalysed by 3-oxoacyl-[acyl-carrier protein] reductase: fabG, EOK75_03475, EOK75_06125, EOK75_06285, EOK75_08720, EOK75_09070, EOK75_16235.
(27) (3R)-3-Hydroxypalmitoyl-[acyl-carrier protein] => trans-Hexadec-2-enoyl-[acp]. (3R)-3-Hydroxypalmitoyl-[acyl-carrier protein] <=> trans-Hexadec-2-enoyl-[acp] + H2O (R04544, EC 4.2.1.59). Catalysed by 3-hydroxyacyl-[acyl-carrier protein] dehydratase / trans-2-decenoyl-[acyl-carrier protein] isomerase: fabA; 3-hydroxyacyl-[acyl-carrier-protein] dehydratase: fabZ.
(28) trans-Hexadec-2-enoyl-[acp] => Hexadecanoyl-[acp]. Hexadecanoyl-[acp] + NAD+ <=> trans-Hexadec-2-enoyl-[acp] + NADH + H+ (R04969, EC 1.3.1.9). Catalysed by enoyl-[acyl-carrier protein] reductase I: fabI, EOK75_09500. Alternatively: Hexadecanoyl-[acp] + NADP+ <=> trans-Hexadec-2-enoyl-[acp] + NADPH + H+ (R04970, EC 1.3.1.10). Catalysed by enoyl-[acyl-carrier protein] reductase I: fabI, EOK75_09500.

[Fatty acid biosynthesis, initiation (module M00082, complete in this genome)]
(1) Acetyl-CoA => Malonyl-CoA. ATP + Acetyl-CoA + HCO3- <=> ADP + Orthophosphate + Malonyl-CoA (R00742, EC 6.4.1.2). Catalysed by acetyl-CoA carboxylase, biotin carboxylase subunit: accC (EOK75_13390); acetyl-CoA carboxylase carboxyl transferase subunit alpha: EOK75_09615; acetyl-CoA carboxylase carboxyl transferase subunit beta: EOK75_09850; acetyl-CoA carboxylase biotin carboxyl carrier protein: EOK75_13395.
(2) Malonyl-CoA => Malonyl-[acyl-carrier protein]. Malonyl-CoA + Acyl-carrier protein <=> CoA + Malonyl-[acyl-carrier protein] (R01626, EC 2.3.1.39). Catalysed by [acyl-carrier-protein] S-malonyltransferase: fabD (EOK75_00875).
(3) From the substrate of step 1: Acetyl-CoA => Acetyl-[acyl-carrier protein]. Reaction R01624. No gene is listed for this step.
(4) Acetyl-[acyl-carrier protein] + Malonyl-[acyl-carrier protein] => Acetoacetyl-[acp]. Reaction R04355 (fabB, fabF), as in step 1 of module M00083.
  Alternative to steps 3-4: Acetyl-CoA + Malonyl-[acyl-carrier protein] => Acetoacetyl-[acp]. Acetyl-CoA + Malonyl-[acyl-carrier protein] <=> Acetoacetyl-[acp] + CoA + CO2 (R10707, EC 2.3.1.180). Catalysed by 3-oxoacyl-[acyl-carrier-protein] synthase III: EOK75_13550.

[beta-Oxidation (module M00087, partly present)]
(1) Palmitoyl-CoA => trans-Hexadec-2-enoyl-CoA. Palmitoyl-CoA + FAD <=> trans-Hexadec-2-enoyl-CoA + FADH2 (R01279, EC 1.3.8.7). Catalysed by acyl-CoA dehydrogenase: EOK75_00190, EOK75_06640, EOK75_14585, EOK75_18785.
(2) trans-Hexadec-2-enoyl-CoA <=> (S)-3-Hydroxyhexadecanoyl-CoA. (S)-3-Hydroxyhexadecanoyl-CoA <=> trans-Hexadec-2-enoyl-CoA + H2O (R04738, EC 4.2.1.17). Catalysed by 3-hydroxyacyl-CoA dehydrogenase / enoyl-CoA hydratase / 3-hydroxybutyryl-CoA epimerase: EOK75_15510.
(3) (S)-3-Hydroxyhexadecanoyl-CoA <=> 3-Oxopalmitoyl-CoA. (S)-3-Hydroxyhexadecanoyl-CoA + NAD+ <=> 3-Oxopalmitoyl-CoA + NADH + H+ (R04737, EC 1.1.1.35). Catalysed by 3-hydroxyacyl-CoA dehydrogenase / enoyl-CoA hydratase / 3-hydroxybutyryl-CoA epimerase: EOK75_15510; 3-hydroxyacyl-CoA dehydrogenase: EOK75_00165, EOK75_12330.
(4) 3-Oxopalmitoyl-CoA <=> Tetradecanoyl-CoA + Acetyl-CoA. Reaction R03991. No gene is listed for this step.
(5) Tetradecanoyl-CoA => trans-Tetradec-2-enoyl-CoA. Tetradecanoyl-CoA + FAD <=> trans-Tetradec-2-enoyl-CoA + FADH2 (R03990, EC 1.3.8.7). Catalysed by acyl-CoA dehydrogenase: EOK75_00190, EOK75_06640, EOK75_14585, EOK75_18785.
(6) trans-Tetradec-2-enoyl-CoA <=> (S)-3-Hydroxytetradecanoyl-CoA. (S)-3-Hydroxytetradecanoyl-CoA <=> trans-Tetradec-2-enoyl-CoA + H2O (R04740, EC 4.2.1.17). Catalysed by 3-hydroxyacyl-CoA dehydrogenase / enoyl-CoA hydratase / 3-hydroxybutyryl-CoA epimerase: EOK75_15510.
(7) (S)-3-Hydroxytetradecanoyl-CoA <=> 3-Oxotetradecanoyl-CoA. (S)-3-Hydroxytetradecanoyl-CoA + NAD+ <=> 3-Oxotetradecanoyl-CoA + NADH (R04739, EC 1.1.1.35). Catalysed by 3-hydroxyacyl-CoA dehydrogenase / enoyl-CoA hydratase / 3-hydroxybutyryl-CoA epimerase: EOK75_15510; 3-hydroxyacyl-CoA dehydrogenase: EOK75_00165, EOK75_12330.
(8) 3-Oxotetradecanoyl-CoA <=> Lauroyl-CoA + Acetyl-CoA. Reaction R03858. No gene is listed for this step.
(9) Lauroyl-CoA => 2-trans-Dodecenoyl-CoA. Lauroyl-CoA + FAD <=> 2-trans-Dodecenoyl-CoA + FADH2 (R03857, EC 1.3.8.7). Catalysed by acyl-CoA dehydrogenase: EOK75_00190, EOK75_06640, EOK75_14585, EOK75_18785.
(10) 2-trans-Dodecenoyl-CoA <=> (S)-3-Hydroxydodecanoyl-CoA. (S)-3-Hydroxydodecanoyl-CoA <=> 2-trans-Dodecenoyl-CoA + H2O (R04170, EC 4.2.1.17). Catalysed by 3-hydroxyacyl-CoA dehydrogenase / enoyl-CoA hydratase / 3-hydroxybutyryl-CoA epimerase: EOK75_15510.
(11) (S)-3-Hydroxydodecanoyl-CoA <=> 3-Oxododecanoyl-CoA. (S)-3-Hydroxydodecanoyl-CoA + NAD+ <=> 3-Oxododecanoyl-CoA + NADH + H+ (R04741, EC 1.1.1.35). Catalysed by 3-hydroxyacyl-CoA dehydrogenase / enoyl-CoA hydratase / 3-hydroxybutyryl-CoA epimerase: EOK75_15510; 3-hydroxyacyl-CoA dehydrogenase: EOK75_00165, EOK75_12330.
(12) 3-Oxododecanoyl-CoA <=> Decanoyl-CoA + Acetyl-CoA. Reaction R04742. No gene is listed for this step.
(13) Decanoyl-CoA => trans-Dec-2-enoyl-CoA. Decanoyl-CoA + FAD <=> trans-Dec-2-enoyl-CoA + FADH2 (R04754, EC 1.3.8.7). Catalysed by acyl-CoA dehydrogenase: EOK75_00190, EOK75_06640, EOK75_14585, EOK75_18785.
(14) trans-Dec-2-enoyl-CoA <=> (S)-Hydroxydecanoyl-CoA. (S)-Hydroxydecanoyl-CoA <=> trans-Dec-2-enoyl-CoA + H2O (R04744, EC 4.2.1.17). Catalysed by 3-hydroxyacyl-CoA dehydrogenase / enoyl-CoA hydratase / 3-hydroxybutyryl-CoA epimerase: EOK75_15510.
(15) (S)-Hydroxydecanoyl-CoA <=> 3-Oxodecanoyl-CoA. (S)-Hydroxydecanoyl-CoA + NAD+ <=> 3-Oxodecanoyl-CoA + NADH + H+ (R04743, EC 1.1.1.35). Catalysed by 3-hydroxyacyl-CoA dehydrogenase: EOK75_00165, EOK75_12330.
(16) 3-Oxodecanoyl-CoA <=> Octanoyl-CoA + Acetyl-CoA. Reaction R03778. No gene is listed for this step.
(17) Octanoyl-CoA => trans-Oct-2-enoyl-CoA. Octanoyl-CoA + FAD <=> trans-Oct-2-enoyl-CoA + FADH2 (R03777, EC 1.3.8.7). Catalysed by acyl-CoA dehydrogenase: EOK75_00190, EOK75_06640, EOK75_14585, EOK75_18785.
(18) trans-Oct-2-enoyl-CoA <=> (S)-3-Hydroxyoctanoyl-CoA. (S)-3-Hydroxyoctanoyl-CoA <=> trans-Oct-2-enoyl-CoA + H2O (R04746, EC 4.2.1.17). Catalysed by 3-hydroxyacyl-CoA dehydrogenase / enoyl-CoA hydratase / 3-hydroxybutyryl-CoA epimerase: EOK75_15510.
(19) (S)-3-Hydroxyoctanoyl-CoA <=> 3-Oxooctanoyl-CoA. (S)-3-Hydroxyoctanoyl-CoA + NAD+ <=> 3-Oxooctanoyl-CoA + NADH + H+ (R04745, EC 1.1.1.35). Catalysed by 3-hydroxyacyl-CoA dehydrogenase / enoyl-CoA hydratase / 3-hydroxybutyryl-CoA epimerase: EOK75_15510; 3-hydroxyacyl-CoA dehydrogenase: EOK75_00165, EOK75_12330.
(20) 3-Oxooctanoyl-CoA <=> Hexanoyl-CoA + Acetyl-CoA. Reaction R04747. No gene is listed for this step.
(21) Hexanoyl-CoA => trans-Hex-2-enoyl-CoA. Hexanoyl-CoA + FAD <=> trans-Hex-2-enoyl-CoA + FADH2 (R04751, EC 1.3.8.7). Catalysed by acyl-CoA dehydrogenase: EOK75_00190, EOK75_06640, EOK75_14585, EOK75_18785.
(22) trans-Hex-2-enoyl-CoA <=> (S)-Hydroxyhexanoyl-CoA. (S)-Hydroxyhexanoyl-CoA <=> trans-Hex-2-enoyl-CoA + H2O (R04749, EC 4.2.1.17). Catalysed by 3-hydroxyacyl-CoA dehydrogenase / enoyl-CoA hydratase / 3-hydroxybutyryl-CoA epimerase: EOK75_15510.
(23) (S)-Hydroxyhexanoyl-CoA <=> 3-Oxohexanoyl-CoA. (S)-Hydroxyhexanoyl-CoA + NAD+ <=> 3-Oxohexanoyl-CoA + NADH + H+ (R04748, EC 1.1.1.35). Catalysed by 3-hydroxyacyl-CoA dehydrogenase / enoyl-CoA hydratase / 3-hydroxybutyryl-CoA epimerase: EOK75_15510; 3-hydroxyacyl-CoA dehydrogenase: EOK75_00165, EOK75_12330.
(24) 3-Oxohexanoyl-CoA <=> Butanoyl-CoA + Acetyl-CoA. Acetyl-CoA + Butanoyl-CoA <=> CoA + 3-Oxohexanoyl-CoA (R01177, EC 2.3.1.9). Catalysed by acetyl-CoA C-acetyltransferase: EOK75_07855, EOK75_08220, EOK75_11245, EOK75_15505.
(25) Butanoyl-CoA <=> Crotonoyl-CoA. Butanoyl-CoA + FAD <=> FADH2 + Crotonoyl-CoA (R01175, EC 1.3.8.7). Catalysed by acyl-CoA dehydrogenase: EOK75_00190, EOK75_06640, EOK75_14585, EOK75_18785.
(26) Crotonoyl-CoA <=> (S)-3-Hydroxybutanoyl-CoA. (S)-3-Hydroxybutanoyl-CoA <=> Crotonoyl-CoA + H2O (R03026, EC 4.2.1.17). Catalysed by 3-hydroxyacyl-CoA dehydrogenase / enoyl-CoA hydratase / 3-hydroxybutyryl-CoA epimerase: EOK75_15510.
(27) (S)-3-Hydroxybutanoyl-CoA <=> Acetoacetyl-CoA. (S)-3-Hydroxybutanoyl-CoA + NAD+ <=> Acetoacetyl-CoA + NADH + H+ (R01975, EC 1.1.1.35). Catalysed by 3-hydroxyacyl-CoA dehydrogenase / enoyl-CoA hydratase / 3-hydroxybutyryl-CoA epimerase: EOK75_15510; 3-hydroxyacyl-CoA dehydrogenase: EOK75_00165, EOK75_12330.
(28) Acetoacetyl-CoA <=> Acetyl-CoA. 2 Acetyl-CoA <=> CoA + Acetoacetyl-CoA (R00238, EC 2.3.1.9). Catalysed by acetyl-CoA C-acetyltransferase: EOK75_07855, EOK75_08220, EOK75_11245, EOK75_15505.

[Further reactions]
  Hexadecanoic acid => Palmitoyl-CoA. ATP + Hexadecanoic acid + CoA <=> AMP + Palmitoyl-CoA + Diphosphate (R01280, EC 6.2.1.3). Catalysed by long-chain-fatty-acid---CoA ligase: EOK75_10535, EOK75_18715.
  Hexadecanoyl-[acp] => 3-Oxostearoyl-[acp]. Hexadecanoyl-[acp] + Malonyl-[acyl-carrier protein] <=> 3-Oxostearoyl-[acp] + Acyl-carrier protein + CO2 (R07762, EC 2.3.1.179, 2.3.1.41). Catalysed by 3-oxoacyl-[acyl-carrier-protein] synthase I: fabB; 3-oxoacyl-[acyl-carrier-protein] synthase II: fabF.
  3-Oxostearoyl-[acp] => (3R)-3-Hydroxyoctadecanoyl-[acyl-carrier protein]. 3-Oxostearoyl-[acp] + NADPH + H+ <=> (3R)-3-Hydroxyoctadecanoyl-[acyl-carrier protein] + NADP+ (R07763, EC 1.1.1.100). Catalysed by 3-oxoacyl-[acyl-carrier protein] reductase: fabG, EOK75_03475, EOK75_06125, EOK75_06285, EOK75_08720, EOK75_09070, EOK75_16235.
  (3R)-3-Hydroxyoctadecanoyl-[acyl-carrier protein] => (2E)-Octadecenoyl-[acp]. (3R)-3-Hydroxyoctadecanoyl-[acyl-carrier protein] <=> (2E)-Octadecenoyl-[acp] + H2O (R07764, EC 2.3.1.-, 4.2.1.-). Catalysed by 3-hydroxyacyl-[acyl-carrier-protein] dehydratase: fabZ.
  (2E)-Octadecenoyl-[acp] => Octadecanoyl-[acyl-carrier protein]. (2E)-Octadecenoyl-[acp] + NADH + H+ <=> Octadecanoyl-[acyl-carrier protein] + NAD+ (R07765, EC 1.3.1.9). Catalysed by enoyl-[acyl-carrier protein] reductase I: fabI, EOK75_09500.

[Modules complete in this genome]
  beta-Oxidation, acyl-CoA synthesis (M00086)
  Fatty acid biosynthesis, initiation (M00082)
  Fatty acid biosynthesis, elongation (M00083)
